One subsystem of SRR9220164.asm1 (Gibbons-Lab/2021_microbiome_course_data), a genome-scale metabolic model of an organism or community that the file does not name: 8 reactions and 7 genes.
The model file names no subsystems; reactions are grouped by the subsystem or pathway that their identifiers have in BiGG, VMH, KEGG or MetaCyc, so a group may be only a fragment of its pathway.

1. Benzyl alcohol dehydrogenase, EC 1.1.1.1, 1.1.1.21, 1.1.1.90
   Benzyl alcohol + NAD+ ⇌ Benzaldehyde + H+ + NADH  (cytosol)
   Genes: k141_143_32
   KEGG R01487, R01763; MetaNetX MNXR96362

2. Benzaldehyde dehydrogenase, EC 1.2.1.28, 1.2.1.29
   Benzaldehyde + H2O + NAD+ ⇌ Benzoate + 2 H+ + NADH  (cytosol)
   Genes: k141_254_4
   Rhea 11840, 11841; KEGG R01419, R01486; MetaNetX MNXR96365

3. Benzylsuccinate synthase, EC 4.1.99.11
   Fumarate + Toluene ⇌ Benzylsuccinate  (cytosol)
   Genes: k141_126_15 and k141_126_16
   Rhea 10416, 10417; KEGG R05598; MetaNetX MNXR96369

4. Benzylsuccinate CoA-transferase, EC 2.8.3.15
   Benzylsuccinate + Succinyl-CoA ⇌ Benzylsuccinyl-CoA + Succinate  (cytosol)
   Genes: k141_185_5
   Rhea 16469, 16470; KEGG R05588; MetaNetX MNXR96368

5. Benzylsuccinyl-CoA dehydrogenase
   Benzylsuccinyl-CoA + FAD ⇌ FADH2 + E-Phenylitaconyl-CoA  (cytosol)
   Rhea 20876, 20877; MetaNetX MNXR96367

6. Phenylitaconyl-CoA hydratase, EC 4.2.1.-
   H2O + E-Phenylitaconyl-CoA ⇌ (Hydroxymethylphenyl)succinyl-CoA  (cytosol)
   Genes: k141_298_75
   KEGG R05599; MetaNetX MNXR102822

7. 2-[hydroxy(phenyl)methyl]-succinyl-CoA dehydrogenase
   (Hydroxymethylphenyl)succinyl-CoA + NAD+ ⇌ H+ + NADH + O-Succinylbenzoyl-CoA  (cytosol)
   Genes: k141_64_87
   MetaNetX MNXR100668

8. 4-hydroxybenzaldehyde dehydrogenase, EC 1.2.1.28, 1.2.1.64
   4-Hydroxybenzaldehyde + H2O + NAD+ ⇌ 4-Hydroxybenzoate + 2 H+ + NADH  (cytosol)
   Genes: k141_254_4
   Rhea 20305, 20306; KEGG R01293; MetaNetX MNXR105209

Genes: k141_143_32, k141_254_4, k141_185_5, k141_126_15, k141_126_16, k141_64_87, k141_298_75

Subsystem: Aromatic Compound degradation